Biosynthesis of cofactors - Microbacterium binotii
KEGG pathway mbin01240
Organism: Microbacterium binotii (Prokaryotes > Bacteria > Actinomycetota > Microbacterium)
Projected from a reference pathway through KEGG orthologs, so not all of it need apply to this organism.
Only part of this genome's gene assignments is listed here.
Class: Pathway map

Pyrimidine ribonucleotide biosynthesis, UMP => UDP/UTP,CDP/CTP (module M00052, complete in this genome):
1) UMP <=> UDP. ATP + UMP <=> ADP + UDP (R00158, EC 2.7.4.22). Catalysed by uridylate kinase: pyrH (LXM64_07670).
2) UDP <=> UTP. ATP + UDP <=> ADP + UTP (R00156, EC 2.7.4.6). Catalysed by nucleoside-diphosphate kinase: ndk (LXM64_09670).
3) UTP => CTP. ATP + UTP + Ammonia <=> ADP + Orthophosphate + CTP (R00571, EC 6.3.4.2). Catalysed by CTP synthase: LXM64_10530. Alternatively: ATP + UTP + L-Glutamine + H2O <=> ADP + Orthophosphate + CTP + L-Glutamate (R00573, EC 6.3.4.2). Catalysed by CTP synthase: LXM64_10530.
4) CTP <=> CDP. ATP + CDP <=> ADP + CTP (R00570, EC 2.7.4.6). Catalysed by nucleoside-diphosphate kinase: ndk.

NAD biosynthesis, aspartate => quinolinate => NAD (module M00115, complete in this genome):
1) L-Aspartate => Iminoaspartate. L-Aspartate + Oxygen <=> Iminoaspartate + Hydrogen peroxide (R00481, EC 1.4.3.16). Catalysed by L-aspartate oxidase: nadB (LXM64_06335).
2) Iminoaspartate => Quinolinate. Quinolinate + 2 H2O + Orthophosphate <=> Iminoaspartate + Glycerone phosphate (R04292, EC 2.5.1.72). Catalysed by quinolinate synthase: nadA (LXM64_06340).
3) Quinolinate => Nicotinate D-ribonucleotide. Nicotinate D-ribonucleotide + Diphosphate + CO2 <=> Quinolinate + 5-Phospho-alpha-D-ribose 1-diphosphate (R03348, EC 2.4.2.19). Catalysed by nicotinate-nucleotide pyrophosphorylase (carboxylating): nadC (LXM64_06330).
4) Nicotinate D-ribonucleotide => Deamino-NAD+. ATP + Nicotinate D-ribonucleotide <=> Diphosphate + Deamino-NAD+ (R03005, EC 2.7.7.18). Catalysed by nicotinate-nucleotide adenylyltransferase: nadD (LXM64_09595).
5) Deamino-NAD+ => NAD+. ATP + Deamino-NAD+ + L-Glutamine + H2O <=> AMP + Diphosphate + NAD+ + L-Glutamate (R00257, EC 6.3.5.1). Catalysed by NAD+ synthase (glutamine-hydrolysing): LXM64_03145.

Coenzyme A biosynthesis, pantothenate => CoA (module M00120, complete in this genome):
1) Pantothenate => D-4'-Phosphopantothenate. ATP + Pantothenate <=> ADP + D-4'-Phosphopantothenate (R03018, EC 2.7.1.33). Catalysed by type I pantothenate kinase: coaA (LXM64_12845).
2) D-4'-Phosphopantothenate => (R)-4'-Phosphopantothenoyl-L-cysteine. CTP + D-4'-Phosphopantothenate + L-Cysteine <=> CMP + Diphosphate + (R)-4'-Phosphopantothenoyl-L-cysteine (R04231, EC 6.3.2.5). Catalysed by phosphopantothenoylcysteine decarboxylase / phosphopantothenate---cysteine ligase: coaBC (LXM64_02135).
3) (R)-4'-Phosphopantothenoyl-L-cysteine => Pantetheine 4'-phosphate. (R)-4'-Phosphopantothenoyl-L-cysteine <=> Pantetheine 4'-phosphate + CO2 (R03269, EC 4.1.1.36). Catalysed by phosphopantothenoylcysteine decarboxylase / phosphopantothenate---cysteine ligase: coaBC.
4) Pantetheine 4'-phosphate => Dephospho-CoA. ATP + Pantetheine 4'-phosphate <=> Diphosphate + Dephospho-CoA (R03035, EC 2.7.7.3). Catalysed by pantetheine-phosphate adenylyltransferase: coaD (LXM64_07490).
5) Dephospho-CoA => CoA. ATP + Dephospho-CoA <=> ADP + CoA (R00130, EC 2.7.1.24). Catalysed by dephospho-CoA kinase: coaE (LXM64_08065).

Adenine ribonucleotide biosynthesis, IMP => ADP,ATP (module M00049, complete in this genome):
1) IMP => N6-(1,2-Dicarboxyethyl)-AMP. GTP + IMP + L-Aspartate <=> GDP + Orthophosphate + N6-(1,2-Dicarboxyethyl)-AMP (R01135, EC 6.3.4.4). Catalysed by adenylosuccinate synthase: LXM64_00455.
2) N6-(1,2-Dicarboxyethyl)-AMP => AMP. N6-(1,2-Dicarboxyethyl)-AMP <=> Fumarate + AMP (R01083, EC 4.3.2.2). Catalysed by adenylosuccinate lyase: purB (LXM64_15685).
3) AMP => ADP. ATP + AMP <=> 2 ADP (R00127, EC 2.7.4.3). Catalysed by adenylate kinase: LXM64_02670.
4) ADP => ATP. ATP + NDP <=> ADP + Nucleoside triphosphate (R00331, EC 2.7.4.6). Catalysed by nucleoside-diphosphate kinase: ndk.

Heme biosynthesis, plants and bacteria, glutamate => heme (module M00121, partly present):
1) L-Glutamate => L-Glutamyl-tRNA(Glu). tRNA(Glu) + L-Glutamate + ATP <=> L-Glutamyl-tRNA(Glu) + Diphosphate + AMP (R05578, EC 6.1.1.17). Catalysed by glutamyl-tRNA synthetase: gltX (LXM64_07240).
2) L-Glutamyl-tRNA(Glu) => (S)-4-Amino-5-oxopentanoate. L-Glutamyl-tRNA(Glu) + NADPH + H+ <=> (S)-4-Amino-5-oxopentanoate + tRNA(Glu) + NADP+ (R04109, EC 1.2.1.70). Catalysed by glutamyl-tRNA reductase: LXM64_14445.
3) (S)-4-Amino-5-oxopentanoate => 5-Aminolevulinate. 5-Aminolevulinate <=> (S)-4-Amino-5-oxopentanoate (R02272, EC 5.4.3.8). Catalysed by glutamate-1-semialdehyde 2,1-aminomutase: LXM64_02080, hemL (LXM64_14495).
4) 5-Aminolevulinate => Porphobilinogen. 2 5-Aminolevulinate <=> Porphobilinogen + 2 H2O (R00036, EC 4.2.1.24). Catalysed by porphobilinogen synthase: hemB (LXM64_14490).
5) Porphobilinogen => Hydroxymethylbilane. 4 Porphobilinogen + H2O <=> Hydroxymethylbilane + 4 Ammonia (R00084, EC 2.5.1.61). Catalysed by hydroxymethylbilane synthase: hemC (LXM64_14480).
6) Hydroxymethylbilane => Uroporphyrinogen III. Hydroxymethylbilane <=> Uroporphyrinogen III + H2O (R03165, EC 4.2.1.75). Catalysed by uroporphyrinogen-III synthase: LXM64_14485.
7) Uroporphyrinogen III => Coproporphyrinogen III. Uroporphyrinogen III <=> Coproporphyrinogen III + 4 CO2 (R03197, EC 4.1.1.37). Catalysed by uroporphyrinogen decarboxylase: hemE (LXM64_14450).
8) Coproporphyrinogen III => Protoporphyrinogen IX. Reaction R03220 or R06895.
9) Protoporphyrinogen IX => Protoporphyrin. Protoporphyrinogen IX + 3 Oxygen <=> Protoporphyrin + 3 Hydrogen peroxide (R03222, EC 1.3.3.4). Catalysed by protoporphyrinogen/coproporphyrinogen III oxidase: hemG (LXM64_14455).
10) Protoporphyrin => Heme. Protoporphyrin + Fe2+ <=> Heme + 2 H+ (R00310, EC 4.98.1.1). Catalysed by protoporphyrin/coproporphyrin ferrochelatase: LXM64_07900.

Riboflavin biosynthesis, plants and bacteria, GTP => riboflavin/FMN/FAD (module M00125, partly present):
1) GTP => 2,5-Diamino-6-(5-phospho-D-ribosylamino)pyrimidin-4(3H)-one. GTP + 4 H2O <=> Formate + 2,5-Diamino-6-(5-phospho-D-ribosylamino)pyrimidin-4(3H)-one + 2 Orthophosphate (R00425, EC 3.5.4.25). Catalysed by GTP cyclohydrolase II: LXM64_10210; 3,4-dihydroxy 2-butanone 4-phosphate synthase / GTP cyclohydrolase II: ribA (LXM64_12350).
2) 2,5-Diamino-6-(5-phospho-D-ribosylamino)pyrimidin-4(3H)-one => 5-Amino-6-(5'-phosphoribosylamino)uracil. 2,5-Diamino-6-(5-phospho-D-ribosylamino)pyrimidin-4(3H)-one + H2O <=> 5-Amino-6-(5'-phosphoribosylamino)uracil + Ammonia (R03459, EC 3.5.4.26). Catalysed by diaminohydroxyphosphoribosylaminopyrimidine deaminase / 5-amino-6-(5-phosphoribosylamino)uracil reductase: ribD (LXM64_12340).
3) 5-Amino-6-(5'-phosphoribosylamino)uracil => 5-Amino-6-(5'-phospho-D-ribitylamino)uracil. 5-Amino-6-(5'-phospho-D-ribitylamino)uracil + NADP+ <=> 5-Amino-6-(5'-phosphoribosylamino)uracil + NADPH + H+ (R03458, EC 1.1.1.193). Catalysed by diaminohydroxyphosphoribosylaminopyrimidine deaminase / 5-amino-6-(5-phosphoribosylamino)uracil reductase: ribD.
4) 5-Amino-6-(5'-phospho-D-ribitylamino)uracil => 5-Amino-6-(1-D-ribitylamino)uracil. Reaction R07280.
5) New starting compound: D-Ribulose 5-phosphate => L-3,4-Dihydroxybutan-2-one 4-phosphate. D-Ribulose 5-phosphate <=> L-3,4-Dihydroxybutan-2-one 4-phosphate + Formate (R07281, EC 4.1.99.12). Catalysed by 3,4-dihydroxy 2-butanone 4-phosphate synthase / GTP cyclohydrolase II: ribA.
6) 5-Amino-6-(1-D-ribitylamino)uracil + L-3,4-Dihydroxybutan-2-one 4-phosphate => 6,7-Dimethyl-8-(D-ribityl)lumazine. 5-Amino-6-(1-D-ribitylamino)uracil + L-3,4-Dihydroxybutan-2-one 4-phosphate <=> 6,7-Dimethyl-8-(D-ribityl)lumazine + 2 H2O + Orthophosphate (R04457, EC 2.5.1.78). Catalysed by 6,7-dimethyl-8-ribityllumazine synthase: ribH (LXM64_12355).
7) 6,7-Dimethyl-8-(D-ribityl)lumazine => Riboflavin. 2 6,7-Dimethyl-8-(D-ribityl)lumazine <=> Riboflavin + 5-Amino-6-(1-D-ribitylamino)uracil (R00066, EC 2.5.1.9). Catalysed by riboflavin synthase: LXM64_12345.
8) Riboflavin => FMN. ATP + Riboflavin <=> ADP + FMN (R00549, EC 2.7.1.26). Catalysed by riboflavin kinase / FMN adenylyltransferase: LXM64_11225.
9) FMN => FAD. ATP + FMN <=> Diphosphate + FAD (R00161, EC 2.7.7.2). Catalysed by riboflavin kinase / FMN adenylyltransferase: LXM64_11225.

Heme biosynthesis, bacteria, glutamyl-tRNA => coproporphyrin III => heme (module M00926, partly present):
1) L-Glutamyl-tRNA(Glu) => (S)-4-Amino-5-oxopentanoate. Reaction R04109 (LXM64_14445), as in step 2 of module M00121.
2) (S)-4-Amino-5-oxopentanoate => 5-Aminolevulinate. Reaction R02272 (LXM64_02080, hemL), as in step 3 of module M00121.
3) 5-Aminolevulinate => Porphobilinogen. Reaction R00036 (hemB), as in step 4 of module M00121.
4) Porphobilinogen => Hydroxymethylbilane. Reaction R00084 (hemC), as in step 5 of module M00121.
5) Hydroxymethylbilane => Uroporphyrinogen III. Reaction R03165 (LXM64_14485), as in step 6 of module M00121.
6) Uroporphyrinogen III => Coproporphyrinogen III. Reaction R03197 (hemE), as in step 7 of module M00121.
7) Coproporphyrinogen III => Coproporphyrin III. Coproporphyrinogen III + 3 Oxygen <=> Coproporphyrin III + 3 Hydrogen peroxide (R04178, EC 1.3.3.15). Catalysed by protoporphyrinogen/coproporphyrinogen III oxidase: hemG.
8) Coproporphyrin III => Fe-coproporphyrin III. Fe-coproporphyrin III + 2 H+ <=> Coproporphyrin III + Fe2+ (R11329, EC 4.99.1.9). Catalysed by protoporphyrin/coproporphyrin ferrochelatase: LXM64_07900.
9) Fe-coproporphyrin III => Heme. Reaction R11522.

De novo pyrimidine biosynthesis, glutamine (+ PRPP) => UMP (module M00051, partly present):
1) L-Glutamine => Carbamoyl phosphate. 2 ATP + L-Glutamine + HCO3- + H2O <=> 2 ADP + Orthophosphate + L-Glutamate + Carbamoyl phosphate (R00575, EC 6.3.5.5). Catalysed by carbamoyl-phosphate synthase large subunit: carB (LXM64_08600); carbamoyl-phosphate synthase small subunit: carA (LXM64_08605).
2) Carbamoyl phosphate => N-Carbamoyl-L-aspartate. Carbamoyl phosphate + L-Aspartate <=> Orthophosphate + N-Carbamoyl-L-aspartate (R01397, EC 2.1.3.2). Catalysed by aspartate carbamoyltransferase catalytic subunit: LXM64_08620.
3) N-Carbamoyl-L-aspartate => (S)-Dihydroorotate. (S)-Dihydroorotate + H2O <=> N-Carbamoyl-L-aspartate (R01993, EC 3.5.2.3). Catalysed by dihydroorotase: LXM64_08615.
4) (S)-Dihydroorotate => Orotate. (S)-Dihydroorotate + Quinone <=> Orotate + Hydroquinone (R01868, EC 1.3.5.2). Catalysed by dihydroorotate dehydrogenase: LXM64_09925.
5) Orotate + 5-Phospho-alpha-D-ribose 1-diphosphate => Orotidine 5'-phosphate. Orotidine 5'-phosphate + Diphosphate <=> Orotate + 5-Phospho-alpha-D-ribose 1-diphosphate (R01870, EC 2.4.2.10). Catalysed by orotate phosphoribosyltransferase: pyrE (LXM64_15170).
6) Orotidine 5'-phosphate => UMP. Orotidine 5'-phosphate <=> UMP + CO2 (R00965, EC 4.1.1.23). Catalysed by orotidine-5'-phosphate decarboxylase: pyrF (LXM64_08595).

Menaquinone biosynthesis, chorismate (+ polyprenyl-PP) => menaquinol (module M00116, partly present):
1) Chorismate <=> Isochorismate. Reaction R01717.
2) Isochorismate => 2-Succinyl-5-enolpyruvyl-6-hydroxy-3-cyclohexene-1-carboxylate. Isochorismate + 2-Oxoglutarate <=> 2-Succinyl-5-enolpyruvyl-6-hydroxy-3-cyclohexene-1-carboxylate + CO2 (R08165, EC 2.2.1.9). Catalysed by 2-succinyl-5-enolpyruvyl-6-hydroxy-3-cyclohexene-1-carboxylate synthase: menD (LXM64_03355).
3) 2-Succinyl-5-enolpyruvyl-6-hydroxy-3-cyclohexene-1-carboxylate => (1R,6R)-6-Hydroxy-2-succinylcyclohexa-2,4-diene-1-carboxylate. Reaction R08166.
4) (1R,6R)-6-Hydroxy-2-succinylcyclohexa-2,4-diene-1-carboxylate => 2-Succinylbenzoate. 2-Succinylbenzoate + H2O <=> (1R,6R)-6-Hydroxy-2-succinylcyclohexa-2,4-diene-1-carboxylate (R04031, EC 4.2.1.113). Catalysed by o-succinylbenzoate synthase: LXM64_03315.
5) 2-Succinylbenzoate => 2-Succinylbenzoyl-CoA. ATP + 2-Succinylbenzoate + CoA <=> AMP + Diphosphate + 2-Succinylbenzoyl-CoA (R04030, EC 6.2.1.26). Catalysed by o-succinylbenzoate---CoA ligase: LXM64_03330.
6) 2-Succinylbenzoyl-CoA => 1,4-Dihydroxy-2-naphthoyl-CoA. 2-Succinylbenzoyl-CoA <=> 1,4-Dihydroxy-2-naphthoyl-CoA + H2O (R07263, EC 4.1.3.36). Catalysed by naphthoate synthase: LXM64_03325.
7) 1,4-Dihydroxy-2-naphthoyl-CoA => 1,4-Dihydroxy-2-naphthoate. Reaction R07262.
8) 1,4-Dihydroxy-2-naphthoate + all-trans-Polyprenyl diphosphate => Demethylmenaquinol. all-trans-Polyprenyl diphosphate + 1,4-Dihydroxy-2-naphthoate <=> Demethylmenaquinol + Diphosphate + CO2 (R10757, EC 2.5.1.74). Catalysed by 1,4-dihydroxy-2-naphthoate polyprenyltransferase: LXM64_03335.
9) Demethylmenaquinol => Menaquinol. Demethylmenaquinol + S-Adenosyl-L-methionine <=> Menaquinol + S-Adenosyl-L-homocysteine (R09736, EC 2.1.1.163). Catalysed by demethylmenaquinone methyltransferase / 2-methoxy-6-polyprenyl-1,4-benzoquinol methylase: LXM64_03365.

F420 biosynthesis, archaea (module M00378, partly present):
1) 5-Amino-6-(1-D-ribitylamino)uracil => 5-Amino-5-(4-hydroxybenzyl)-6-(D-ribitylimino)-5,6-dihydrouracil. Reaction R12161.
2) 5-Amino-5-(4-hydroxybenzyl)-6-(D-ribitylimino)-5,6-dihydrouracil => 7,8-Didemethyl-8-hydroxy-5-deazariboflavin. Reaction R12162.
3) New starting compound: (2S)-2-Phospholactate => (2S)-Lactyl-2-diphospho-5'-guanosine. (2S)-2-Phospholactate + GTP <=> (2S)-Lactyl-2-diphospho-5'-guanosine + Diphosphate (R09397, EC 2.7.7.68). Catalysed by 2-phospho-L-lactate/phosphoenolpyruvate guanylyltransferase: LXM64_14335.
4) (2S)-Lactyl-2-diphospho-5'-guanosine + 7,8-Didemethyl-8-hydroxy-5-deazariboflavin => Coenzyme F420-0. 7,8-Didemethyl-8-hydroxy-5-deazariboflavin + (2S)-Lactyl-2-diphospho-5'-guanosine <=> Coenzyme F420-0 + GMP (R09398, EC 2.7.8.28). Catalysed by LPPG:FO 2-phospho-L-lactate transferase: cofD (LXM64_14510).
5) Coenzyme F420-0 => Coenzyme F420-1. Coenzyme F420-0 + GTP + L-Glutamate <=> Coenzyme F420-1 + GDP + Orthophosphate (R09399, EC 6.3.2.31). Catalysed by coenzyme F420-0:L-glutamate ligase / coenzyme F420-1:gamma-L-glutamate ligase: cofE (LXM64_03890).
6) Coenzyme F420-1 => Coenzyme F420. Coenzyme F420-1 + GTP + L-Glutamate <=> Coenzyme F420 + GDP + Orthophosphate (R09400, EC 6.3.2.34). Catalysed by coenzyme F420-0:L-glutamate ligase / coenzyme F420-1:gamma-L-glutamate ligase: cofE.

Molybdenum cofactor biosynthesis, GTP => molybdenum cofactor (module M00880, partly present):
1) GTP => (8S)-3',8-Cyclo-7,8-dihydroguanosine 5'-triphosphate. GTP + S-Adenosyl-L-methionine + Reduced acceptor <=> (8S)-3',8-Cyclo-7,8-dihydroguanosine 5'-triphosphate + 5'-Deoxyadenosine + L-Methionine + Acceptor (R09394, EC 4.1.99.22). Catalysed by GTP 3',8-cyclase: moaA (LXM64_04310).
2) (8S)-3',8-Cyclo-7,8-dihydroguanosine 5'-triphosphate => Precursor Z. (8S)-3',8-Cyclo-7,8-dihydroguanosine 5'-triphosphate + H2O <=> Precursor Z + Diphosphate (R11372, EC 4.6.1.17). Catalysed by cyclic pyranopterin monophosphate synthase: moaC (LXM64_04240).
3) Precursor Z => Molybdopterin. Precursor Z + 2 Thiocarboxy-[sulfur-carrier protein] <=> Molybdopterin + 2 Sulfur-carrier protein (R09395, EC 2.8.1.12). Catalysed by molybdopterin synthase catalytic subunit: LXM64_04220.
4) Molybdopterin => Adenylated molybdopterin. Reaction R09726.
5) Adenylated molybdopterin => Molybdoenzyme molybdenum cofactor. Adenylated molybdopterin + Molybdate <=> Molybdoenzyme molybdenum cofactor + AMP + H2O (R09735, EC 2.10.1.1). Catalysed by molybdopterin molybdotransferase: LXM64_04245.

C1-unit interconversion, prokaryotes (module M00140, partly present):
1) Tetrahydrofolate => 5,10-Methylenetetrahydrofolate. 5,10-Methylenetetrahydrofolate + Glycine + H2O <=> Tetrahydrofolate + L-Serine (R00945, EC 2.1.2.1). Catalysed by glycine hydroxymethyltransferase: LXM64_12470.
2) 5,10-Methylenetetrahydrofolate <=> 5,10-Methenyltetrahydrofolate. 5,10-Methylenetetrahydrofolate + NADP+ <=> 5,10-Methenyltetrahydrofolate + NADPH (R01220, EC 1.5.1.5). Catalysed by methylenetetrahydrofolate dehydrogenase (NADP+) / methenyltetrahydrofolate cyclohydrolase: LXM64_12465.
3) 5,10-Methenyltetrahydrofolate <=> 10-Formyltetrahydrofolate. 5,10-Methenyltetrahydrofolate + H2O <=> 10-Formyltetrahydrofolate + H+ (R01655, EC 3.5.4.9). Catalysed by methylenetetrahydrofolate dehydrogenase (NADP+) / methenyltetrahydrofolate cyclohydrolase: LXM64_12465.
4) 10-Formyltetrahydrofolate => Tetrahydrofolate. Reaction R00943.

Pantothenate biosynthesis, valine/L-aspartate => pantothenate (module M00119, partly present):
1) L-Valine <=> 3-Methyl-2-oxobutanoic acid. L-Valine + 2-Oxoglutarate <=> 3-Methyl-2-oxobutanoic acid + L-Glutamate (R01214, EC 2.6.1.42). Catalysed by branched-chain amino acid aminotransferase: LXM64_07215.
2) 3-Methyl-2-oxobutanoic acid => 2-Dehydropantoate. Reaction R01226.
3) 2-Dehydropantoate => (R)-Pantoate. (R)-Pantoate + NADP+ <=> 2-Dehydropantoate + NADPH + H+ (R02472, EC 1.1.1.169). Catalysed by 2-dehydropantoate 2-reductase: LXM64_14780.
4) New starting compound: L-Aspartate => beta-Alanine. Reaction R00489.
5) (R)-Pantoate + beta-Alanine => Pantothenate. ATP + (R)-Pantoate + beta-Alanine <=> AMP + Diphosphate + Pantothenate (R02473, EC 6.3.2.1). Catalysed by pantoate--beta-alanine ligase: panC (LXM64_01455).

Further reactions:
  Malonyl-[acp] methyl ester => 3-Ketoglutaryl-[acp] methyl ester. Malonyl-[acp] methyl ester + Malonyl-[acyl-carrier protein] <=> 3-Ketoglutaryl-[acp] methyl ester + CO2 + Acyl-carrier protein (R10115, EC 2.3.1.179). Catalysed by 3-oxoacyl-[acyl-carrier-protein] synthase II: LXM64_09280.
  3-Ketoglutaryl-[acp] methyl ester => 3-Hydroxyglutaryl-[acp] methyl ester. 3-Ketoglutaryl-[acp] methyl ester + NADPH + H+ <=> 3-Hydroxyglutaryl-[acp] methyl ester + NADP+ (R10116, EC 1.1.1.100). Catalysed by 3-oxoacyl-[acyl-carrier protein] reductase: LXM64_05715, LXM64_08260.
  Glutaryl-[acp] methyl ester => 3-Ketopimeloyl-[acp] methyl ester. Glutaryl-[acp] methyl ester + Malonyl-[acyl-carrier protein] <=> 3-Ketopimeloyl-[acp] methyl ester + CO2 + Acyl-carrier protein (R10119, EC 2.3.1.179). Catalysed by 3-oxoacyl-[acyl-carrier-protein] synthase II: LXM64_09280.
  3-Ketopimeloyl-[acp] methyl ester => 3-Hydroxypimeloyl-[acp] methyl ester. 3-Ketopimeloyl-[acp] methyl ester + NADPH + H+ <=> 3-Hydroxypimeloyl-[acp] methyl ester + NADP+ (R10120, EC 1.1.1.100). Catalysed by 3-oxoacyl-[acyl-carrier protein] reductase: LXM64_05715, LXM64_08260.
  4-Amino-2-methyl-5-(phosphooxymethyl)pyrimidine => 4-Amino-5-hydroxymethyl-2-methylpyrimidine diphosphate. ATP + 4-Amino-2-methyl-5-(phosphooxymethyl)pyrimidine <=> ADP + 4-Amino-5-hydroxymethyl-2-methylpyrimidine diphosphate (R04509, EC 2.7.4.7). Catalysed by hydroxymethylpyrimidine kinase / phosphomethylpyrimidine kinase / thiamine-phosphate diphosphorylase: thiD (LXM64_10335).
  4-Amino-5-hydroxymethyl-2-methylpyrimidine diphosphate + 2-(2-Carboxy-4-methylthiazol-5-yl)ethyl phosphate => Thiamin monophosphate. 4-Amino-5-hydroxymethyl-2-methylpyrimidine diphosphate + 2-(2-Carboxy-4-methylthiazol-5-yl)ethyl phosphate <=> Thiamin monophosphate + Diphosphate + CO2 (R10712, EC 2.5.1.3). Catalysed by thiamine-phosphate pyrophosphorylase: thiE (LXM64_10340); hydroxymethylpyrimidine kinase / phosphomethylpyrimidine kinase / thiamine-phosphate diphosphorylase: thiD.
  Thiamin monophosphate => Thiamin diphosphate. ATP + Thiamin monophosphate <=> ADP + Thiamin diphosphate (R00617, EC 2.7.4.16). Catalysed by thiamine-monophosphate kinase: thiL (LXM64_07475).
  2-Methoxy-6-all-trans-polyprenyl-1,4-benzoquinol => 5-Methoxy-2-methyl-3-(all-trans-polyprenyl)benzene-1,4-diol. S-Adenosyl-L-methionine + 2-Methoxy-6-all-trans-polyprenyl-1,4-benzoquinol <=> S-Adenosyl-L-homocysteine + 5-Methoxy-2-methyl-3-(all-trans-polyprenyl)benzene-1,4-diol (R09737, EC 2.1.1.201). Catalysed by demethylmenaquinone methyltransferase / 2-methoxy-6-polyprenyl-1,4-benzoquinol methylase: LXM64_03365.
  D-Fructose 6-phosphate => D-Mannose 6-phosphate. D-Mannose 6-phosphate <=> D-Fructose 6-phosphate (R00772, EC 5.3.1.8). Catalysed by mannose-6-phosphate isomerase: manA (LXM64_11965), LXM64_13305.
  7,8-Dihydroneopterin => 6-(Hydroxymethyl)-7,8-dihydropterin. 7,8-Dihydroneopterin <=> Glycolaldehyde + 6-(Hydroxymethyl)-7,8-dihydropterin (R03504, EC 4.1.2.25). Catalysed by 7,8-dihydroneopterin aldolase/epimerase/oxygenase: folB (LXM64_01425).
  6-(Hydroxymethyl)-7,8-dihydropterin => Dihydropteroate. 6-(Hydroxymethyl)-7,8-dihydropterin + 4-Aminobenzoate <=> Dihydropteroate + H2O (R03066, EC 2.5.1.15). Catalysed by dihydropteroate synthase: folP (LXM64_01420).
  6-Hydroxymethyl-7,8-dihydropterin diphosphate => Dihydropteroate. 6-Hydroxymethyl-7,8-dihydropterin diphosphate + 4-Aminobenzoate <=> Diphosphate + Dihydropteroate (R03067, EC 2.5.1.15). Catalysed by dihydropteroate synthase: folP.
  Dihydropteroate => Dihydrofolate. ATP + Dihydropteroate + L-Glutamate <=> ADP + Orthophosphate + Dihydrofolate (R02237, EC 6.3.2.12, 6.3.2.17). Catalysed by dihydrofolate synthase / folylpolyglutamate synthase: LXM64_09680.
  D-Glucose 1-phosphate => UDP-glucose. UTP + D-Glucose 1-phosphate <=> Diphosphate + UDP-glucose (R00289, EC 2.7.7.9). Catalysed by UTP--glucose-1-phosphate uridylyltransferase: galU (LXM64_05295), galU (LXM64_13405).
  UDP-glucose => UDP-glucuronate. UDP-glucose + H2O + 2 NAD+ <=> UDP-glucuronate + 2 NADH + 2 H+ (R00286, EC 1.1.1.22). Catalysed by UDPglucose 6-dehydrogenase: LXM64_13180.
  2-Oxo-3-hydroxy-4-phosphobutanoate <=> O-Phospho-4-hydroxy-L-threonine. O-Phospho-4-hydroxy-L-threonine + 2-Oxoglutarate <=> 2-Oxo-3-hydroxy-4-phosphobutanoate + L-Glutamate (R05085, EC 2.6.1.52). Catalysed by phosphoserine aminotransferase: serC (LXM64_05085).
  Pyridoxine phosphate => Pyridoxal phosphate. Pyridoxine phosphate + Oxygen <=> Hydrogen peroxide + Pyridoxal phosphate (R00278, EC 1.4.3.5). Catalysed by pyridoxamine 5'-phosphate oxidase: LXM64_02990, LXM64_12435.
  (2R)-O-Phospho-3-sulfolactate => (2R)-3-Sulfolactate. (2R)-O-Phospho-3-sulfolactate + H2O <=> (2R)-3-Sulfolactate + Orthophosphate (R05789, EC 3.1.3.71). Catalysed by 2-phosphosulfolactate phosphatase: LXM64_02420.
  3-Sulfopyruvate => Sulfoacetaldehyde. 3-Sulfopyruvate <=> Sulfoacetaldehyde + CO2 (R05774, EC 4.1.1.79). Catalysed by sulfopyruvate decarboxylase subunit alpha: LXM64_00810; sulfopyruvate decarboxylase subunit beta: LXM64_00805.
  D-Ribose 5-phosphate + D-Glyceraldehyde 3-phosphate + L-Glutamine => Pyridoxal phosphate. D-Ribose 5-phosphate + D-Glyceraldehyde 3-phosphate + L-Glutamine <=> Pyridoxal phosphate + L-Glutamate + 3 H2O + Orthophosphate (R10089, EC 4.3.3.6). Catalysed by pyridoxal 5'-phosphate synthase pdxS subunit: pdxS (LXM64_08835); pyridoxal 5'-phosphate synthase pdxT subunit: pdxT (LXM64_08830).
  Chorismate => 4-Amino-4-deoxychorismate. Chorismate + L-Glutamine <=> 4-Amino-4-deoxychorismate + L-Glutamate (R01716, EC 2.6.1.85). Catalysed by para-aminobenzoate synthetase component II: LXM64_00145; para-aminobenzoate synthetase: LXM64_09480.
  4-Amino-4-deoxychorismate => 4-Aminobenzoate. 4-Amino-4-deoxychorismate <=> 4-Aminobenzoate + Pyruvate (R05553, EC 4.1.3.38). Catalysed by 4-amino-4-deoxychorismate lyase: LXM64_04810.
  Phylloquinone => Phylloquinol. Phylloquinone + NADH + H+ <=> Phylloquinol + NAD+ (R03816, EC 1.6.5.2). Catalysed by NAD(P)H dehydrogenase (quinone): LXM64_00390.
  Heme => Heme O. Heme + H2O + trans,trans-Farnesyl diphosphate <=> Heme O + Diphosphate (R07411, EC 2.5.1.141). Catalysed by heme o synthase: LXM64_08165.
  Heme O => Heme A. Heme O + H2O + 2 Acceptor <=> Heme A + 2 Reduced acceptor (R07412, EC 1.17.99.9). Catalysed by heme a synthase: LXM64_08175.
  GTP => 7,8-Dihydroneopterin 3'-triphosphate. GTP + H2O <=> 7,8-Dihydroneopterin 3'-triphosphate + Formate (R00424, EC 3.5.4.16). Catalysed by GTP cyclohydrolase IA: LXM64_01415, LXM64_14935.
  4-Methyl-5-(2-phosphooxyethyl)thiazole + 4-Amino-5-hydroxymethyl-2-methylpyrimidine diphosphate => Thiamin monophosphate. 4-Amino-5-hydroxymethyl-2-methylpyrimidine diphosphate + 4-Methyl-5-(2-phosphooxyethyl)thiazole <=> Diphosphate + Thiamin monophosphate (R03223, EC 2.5.1.3). Catalysed by thiamine-phosphate pyrophosphorylase: thiE; hydroxymethylpyrimidine kinase / phosphomethylpyrimidine kinase / thiamine-phosphate diphosphorylase: thiD.
  Menaquinone => Menaquinol. Menaquinone + H+ + NADH <=> Menaquinol + NAD+ (R02964, EC 1.6.5.2). Catalysed by NAD(P)H dehydrogenase (quinone): LXM64_00390.
  NAD+ => NADP+. ATP + NAD+ <=> ADP + NADP+ (R00104, EC 2.7.1.23). Catalysed by NAD+ kinase: LXM64_10540.
  Tetrahydrofolate <=> THF-L-glutamate. ATP + Tetrahydrofolate + L-Glutamate <=> ADP + Orthophosphate + THF-L-glutamate (R00942, EC 6.3.2.17). Catalysed by dihydrofolate synthase / folylpolyglutamate synthase: LXM64_09680.
  4-Amino-5-hydroxymethyl-2-methylpyrimidine => 4-Amino-2-methyl-5-(phosphooxymethyl)pyrimidine. ATP + 4-Amino-5-hydroxymethyl-2-methylpyrimidine <=> ADP + 4-Amino-2-methyl-5-(phosphooxymethyl)pyrimidine (R03471, EC 2.7.1.49). Catalysed by hydroxymethylpyrimidine kinase / phosphomethylpyrimidine kinase / thiamine-phosphate diphosphorylase: thiD.
  5-(2-Hydroxyethyl)-4-methylthiazole => 4-Methyl-5-(2-phosphooxyethyl)thiazole. ATP + 5-(2-Hydroxyethyl)-4-methylthiazole <=> ADP + 4-Methyl-5-(2-phosphooxyethyl)thiazole (R04448, EC 2.7.1.50). Catalysed by hydroxyethylthiazole kinase: thiM (LXM64_10345).
  Enzyme N6-(dihydrolipoyl)lysine <=> Enzyme N6-(lipoyl)lysine. Enzyme N6-(dihydrolipoyl)lysine + NAD+ <=> Enzyme N6-(lipoyl)lysine + NADH + H+ (R07618, EC 1.8.1.4). Catalysed by dihydrolipoyl dehydrogenase: lpdA (LXM64_09095), lpdA (LXM64_10140).
  Pyridoxal <=> Pyridoxal phosphate. ATP + Pyridoxal <=> ADP + Pyridoxal phosphate (R00174, EC 2.7.1.35). Catalysed by pyridoxine kinase: pdxY (LXM64_08845).
  L-Methionine => S-Adenosyl-L-methionine. Orthophosphate + Diphosphate + S-Adenosyl-L-methionine <=> ATP + L-Methionine + H2O (R00177, EC 2.5.1.6). Catalysed by S-adenosylmethionine synthetase: metK (LXM64_08580).
  Nicotinamide => Nicotinate. Nicotinamide + H2O <=> Nicotinate + Ammonia (R01268, EC 3.5.1.19). Catalysed by nicotinamidase/pyrazinamidase: LXM64_04665.
  Nicotinate => Nicotinate D-ribonucleotide. Nicotinate D-ribonucleotide + Diphosphate + ADP + Orthophosphate <=> Nicotinate + 5-Phospho-alpha-D-ribose 1-diphosphate + ATP + H2O + H+ (R01724, EC 6.3.4.21). Catalysed by nicotinate phosphoribosyltransferase: LXM64_06700.
  Pyridoxine <=> Pyridoxine phosphate. ATP + Pyridoxine <=> ADP + Pyridoxine phosphate (R01909, EC 2.7.1.35). Catalysed by pyridoxine kinase: pdxY.
  L-Cysteine => [Enzyme]-S-sulfanylcysteine. [Enzyme]-cysteine + L-Cysteine <=> [Enzyme]-S-sulfanylcysteine + L-Alanine (R07460, EC 2.8.1.7). Catalysed by cysteine desulfurase: LXM64_06325, LXM64_07735.
  Octanoic acid => [Lipoyl-carrier protein E2]-N6-octanoyl-L-lysine. ATP + Octanoic acid + Lipoyl-carrier protein E2 <=> [Lipoyl-carrier protein E2]-N6-octanoyl-L-lysine + AMP + Diphosphate (R12429, EC 6.3.1.20). Catalysed by lipoate---protein ligase: LXM64_13980.
  THF-polyglutamate <=> THF-polyglutamate. ATP + THF-polyglutamate(n) + L-Glutamate <=> ADP + Orthophosphate + THF-polyglutamate(n+1) (R04241, EC 6.3.2.17). Catalysed by dihydrofolate synthase / folylpolyglutamate synthase: LXM64_09680.

Other genes on the map:
  folK (LXM64_01430): 2-amino-4-hydroxy-6-hydroxymethyldihydropteridine diphosphokinase [K00950; EC 2.7.6.3]

Modules complete in this genome:
  Adenine ribonucleotide biosynthesis, IMP => ADP,ATP (M00049)
  Pyrimidine ribonucleotide biosynthesis, UMP => UDP/UTP,CDP/CTP (M00052)
  NAD biosynthesis, aspartate => quinolinate => NAD (M00115)
  Coenzyme A biosynthesis, pantothenate => CoA (M00120)
  Pyridoxal phosphate biosynthesis, R5P + glyceraldehyde-3P + glutamine => pyridoxal-P (M00916)
